One subsystem of iFF708 (Sophlechim/Modelagem-in-silico-de-plataformas-microbianas-em-escala-gen-mica), a genome-scale metabolic model of Saccharomyces cerevisiae S288C: 3 reactions and 3 genes.

1. Hydroxyacylglutathione hydrolase, mitochondrial, EC 3.1.2.6
   (R)-S-lactoylglutathione_C13H21N3O8S => glutathione_C10H17N3O6S + (R)-lactate_C3H6O3  (mitochondrion)
   Genes: GLO4

2. Hydroxyacylglutathione hydrolase, cytoplasmic isozyme, EC 3.1.2.6
   (R)-S-lactoylglutathione_C13H21N3O8S => (R)-lactate_C3H6O3 + glutathione_C10H17N3O6S  (cytosol)
   Genes: GLO2

3. Lactoylglutathione lyase, EC 4.4.1.5
   methylglyoxal_C3H4O2 + glutathione_C10H17N3O6S <=> (R)-S-lactoylglutathione_C13H21N3O8S  (cytosol)
   Genes: GLO1

Genes: GLO2, GLO1, GLO4

Subsystem: Glyoxalate and dicarboxylate metabolism